Reactions with no subsystem in an organism or community that the file does not name (part 3 of 5)
Subsystem of c4_model (Toepfer-Lab/C3-C4_spectrum), a genome-scale metabolic model of an organism or community that the file does not name. It holds 1296 reactions.

reaction | equation | compartment | EC | gene rule | PMID
DIHYDROPICRED-RXN:Dihydrodipicolinate reductase | H+ + NADH + 2-3-DIHYDRODIPICOLINATE -> DELTA1-PIPERIDEINE-2-6-DICARBOXYLATE + NAD | compartment p | - | - | -
ACETOLACTSYN-RXN:Acetolactate synthase | H+ + 2 PYRUVATE -> 2-ACETO-LACTATE + CARBON-DIOXIDE | compartment p | - | - | -
ACETOLACTREDUCTOISOM-RXN:Ketol-acid reductoisomerase | 2-ACETO-LACTATE + H+ + NADPH -> NADP + DIOH_ISOVALERATE | compartment p | - | - | -
DIHYDROXYISOVALDEHYDRAT-RXN:Dihydroxy-acid dehydratase | DIOH_ISOVALERATE -> 2-KETO-ISOVALERATE + H2O | compartment p | - | - | -
RXN-9535:3-oxoacyl-[acyl-carrier protein] synthase | MALONYL_ACP + H+ + Dodecanoyl_ACPs -> 3 oxo myristoyl ACPs + ACP + CARBON-DIOXIDE | compartment p | - | - | -
RXN-9539:3-oxoacyl-[acyl-carrier protein] synthase | Myristoyl_ACPs + H+ + MALONYL_ACP -> CARBON-DIOXIDE + ACP + 3 oxo palmitoyl ACPs | compartment p | - | - | -
RXN-9632:3-ketoacyl-[acp] synthase | Palmitoyl_ACPs + MALONYL-COA + H+ -> CARBON-DIOXIDE + 3-oxo-stearoyl-ACPs + CO-A | compartment p | - | - | -
RXN-9633:3-oxoacyl-[acyl-carrier-protein] reductase | H+ + 3-oxo-stearoyl-ACPs + NADPH -> NADP + R-3-hydroxystearoyl-ACPs | compartment p | - | - | -
RXN-9634:3-hydroxyacyl-[acyl-carrier-protein] dehydratase | R-3-hydroxystearoyl-ACPs -> Octadec-2-enoyl-ACPs + H2O | compartment p | - | - | -
RXN-9635:Octadec-2-enoyl-ACP reductase [NADH] | H+ + Octadec-2-enoyl-ACPs + NADH -> H2O + NAD + Stearoyl-ACPs | compartment p | - | - | -
RXN-9548:stearoyl ACP hydrolase | H2O + Stearoyl-ACPs -> H+ + ACP + STEARIC-ACID | compartment p | - | - | -
RXN-7903:stearoyl-ACP desaturase | Stearoyl-ACPs + 2 Reduced_ferredoxins -> 2 Oxidized_ferredoxins + Oleoyl-ACPs | compartment p | - | - | -
3.1.2.14-RXN:Oleoyl-ACP hydrolase | Oleoyl-ACPs + H2O -> H+ + ACP + OLEATE-CPD | compartment p | - | - | -
Oleoyl-ACP desaturase | Oleoyl-ACPs + 2 Reduced_ferredoxins -> Octadecadienoyl-ACP + 2 Oxidized_ferredoxins | compartment p | - | - | -
Octadecadienoyl-ACP hydrolase | Octadecadienoyl-ACP + H2O -> H+ + ACP + Octadecadienoate | compartment p | - | - | -
Octadecadienoyl-ACP desaturase | Octadecadienoyl-ACP + 2 Reduced_ferredoxins -> Octadecatrienoyl-ACP + 2 Oxidized_ferredoxins | compartment p | - | - | -
Octadecatrienoyl-ACP hydrolase | Octadecatrienoyl-ACP + H2O -> H+ + ACP + LINOLENIC_ACID | compartment p | - | - | -
RXN490-3650:NIL | Photon + Plastocyanin_Reduced + Oxidized_ferredoxins -> Reduced_ferredoxins + Oxidized_Plastocyanins | compartment p | - | - | -
RXN-7978:NIL | CPD1F-130 + 2 H+ + 2 Reduced_ferredoxins + OXYGEN-MOLECULE -> H2O + 2 Oxidized_ferredoxins + CPD1F-131 | compartment p | - | - | -
RXN-7979:NIL | 2 H+ + OXYGEN-MOLECULE + CPD1F-131 + 2 Reduced_ferredoxins -> H2O + CPD1F-133 + 2 Oxidized_ferredoxins | compartment p | - | - | -
RXN-7984:NIL | ASCORBATE + CPD1F-133 -> L-DEHYDRO-ASCORBATE + H2O + CPD1F-131 | compartment p | - | - | -
RXN-7985:NIL | ASCORBATE + CPD1F-131 -> L-DEHYDRO-ASCORBATE + CPD1F-130 + H2O | compartment p | - | - | -
1.8.5.1-RXN:Glutathione dehydrogenase (ascorbate) | L-DEHYDRO-ASCORBATE + 2 GLUTATHIONE -> 0.91 OXIDIZED-GLUTATHIONE + 0.09 H+ + ASCORBATE + 0.09 OXIDIZED-GLUTATHIONE | compartment p | - | - | -
L-ASCORBATE-PEROXIDASE-RXN:L-ascorbate peroxidase | ASCORBATE + HYDROGEN-PEROXIDE -> L-DEHYDRO-ASCORBATE + 2 H2O | compartment p | - | - | -
RXN-3521:NIL | 2 ASCORBATE + HYDROGEN-PEROXIDE -> 2 H2O + 2 CPD-318 | compartment p | - | - | -
RXN-3522:NIL | H+ + NADPH + 2 CPD-318 -> NADP + 2 ASCORBATE | compartment p | - | - | -
MDA-FD-Ascorbate_p | H+ + Reduced_ferredoxins + CPD-318 -> ASCORBATE + Oxidized_ferredoxins | compartment p | - | - | -
RXN-3523:NIL | 2 CPD-318 -> L-DEHYDRO-ASCORBATE + ASCORBATE | compartment p | - | - | -
GLUTATHIONE-REDUCT-NADPH-RXN:Glutathione reductase (NADPH) | 0.91 OXIDIZED-GLUTATHIONE + 0.09 OXIDIZED-GLUTATHIONE + 1.09 H+ + NADPH -> NADP + 2 GLUTATHIONE | compartment p | - | - | -
GLUTATHIONE-PEROXIDASE-RXN:NIL | HYDROGEN-PEROXIDE + 2 GLUTATHIONE -> 0.91 OXIDIZED-GLUTATHIONE + 0.09 H+ + 2 H2O + 0.09 OXIDIZED-GLUTATHIONE | compartment p | - | - | -
1.8.4.9-RXN:Adenylyl-sulfate reductase (glutathione) | 2 GLUTATHIONE + APS -> 0.91 OXIDIZED-GLUTATHIONE + 1.92 H+ + 0.83 SO3 + 0.17 aSO3 + AMP + 0.09 OXIDIZED-GLUTATHIONE | compartment p | - | - | -
SULFITE-REDUCTASE-FERREDOXIN-RXN:Sulfite reductase (ferredoxin) | 6 Reduced_ferredoxins + 0.83 SO3 + 6.83 H+ + 0.17 aSO3 -> 3 H2O + 6 Oxidized_ferredoxins + HS | compartment p | - | - | -
RXN0-884:NIL | 2 Reduced_ferredoxins + 0.21 HYDROXY-METHYL-BUTENYL-DIP + 0.79 HYDROXY-METHYL-BUTENYL-DIP + 2 H+ -> 0.21 CPD-4211 + H2O + 0.79 CPD-4211 + 2 Oxidized_ferredoxins | compartment p | - | - | -
HYPO GGPP biosynthesis | 2.37 DELTA3-ISOPENTENYL-PP + 0.21 CPD-4211 + 0.63 DELTA3-ISOPENTENYL-PP + 0.79 CPD-4211 -> 1.65 PPI + 1.35 bPPI + 1.98 H+ + 0.79 GERANYLGERANYL-PP + 0.21 GERANYLGERANYL-PP | compartment p | - | - | -
HYPO lycopene biosynthesis | 1.58 GERANYLGERANYL-PP + 4 PLASTOQUINONE + 0.42 GERANYLGERANYL-PP -> CPD1F-114 + 0.9 bPPI + 1.1 PPI + 1.32 H+ + 4 PLASTOQUINOL_1 | compartment p | - | - | -
Plastoquinol Oxidase p | 2 PLASTOQUINOL_1 + OXYGEN-MOLECULE -> 2 H2O + 2 PLASTOQUINONE | compartment p | - | - | - Closed in the default model.
Ferredoxin Plastoquinone Reductase p | 2 H+ + 2 Reduced_ferredoxins + PLASTOQUINONE -> PLASTOQUINOL_1 + 2 Oxidized_ferredoxins | compartment p | - | - | -
HYPO phytol biosynthesis | 0.79 GERANYLGERANYL-PP + H2O + 2.34 H+ + 3 NADPH + 0.21 GERANYLGERANYL-PP -> 0.55 PPI + 0.45 bPPI + PHYTOL + 3 NADP | compartment p | - | - | -
HYPO Phytol -greater_than Phytenate | H2O + PHYTOL + 2 NAD -> CPD-14927 + 3 H+ + 2 NADH | compartment p | - | - | -
FERREDOXIN--NITRITE-REDUCTASE-RXN:Ferredoxin--nitrite reductase | 6 Reduced_ferredoxins + 8 H+ + NITRITE -> AMMONIUM + 2 H2O + 6 Oxidized_ferredoxins | compartment p | - | - | -
Mehler Reaction p | OXYGEN-MOLECULE + Reduced_ferredoxins -> Oxidized_ferredoxins + SUPER-OXIDE | compartment p | - | - | -
SUPEROX-DISMUT-RXN:Superoxide dismutase | 2 H+ + 2 SUPER-OXIDE -> OXYGEN-MOLECULE + HYDROGEN-PEROXIDE | compartment p | - | - | -
RXN-7677:Chlorophyllide-a oxygenase | H+ + OXYGEN-MOLECULE + NADPH + CPD-7015 -> NADP + 2 H2O + CPD-7014 | compartment p | - | - | -
RXN-7674:NIL | 0.8 PHYTYL-PYROPHOSPHATE + CPD-7014 + 0.2 aPHYTYL-PYROPHOSPHATE_p -> 0.55 PPI + 0.45 bPPI + 0.65 H+ + CHLOROPHYLL-B | compartment p | - | - | -
RXN-7678:NIL | CHLOROPHYLL-B + H+ + NADH -> NAD + CPD-7016 | compartment p | - | - | -
RXN-7679:NIL | CPD-7016 + 2 H+ + 2 Reduced_ferredoxins -> 2 Oxidized_ferredoxins + H2O + CHLOROPHYLL-A | compartment p | - | - | -
RXN-7678:NIL | H+ + CHLOROPHYLL-B + NADPH -> NADP + CPD-7016 | compartment p | - | - | -
RXN-7676:Chlorophyllide-a oxygenase | H+ + OXYGEN-MOLECULE + CHLOROPHYLLIDE-A + NADPH -> NADP + H2O + CPD-7015 | compartment p | - | - | -
NADPHoxp_tx | H+ + 0.5 OXYGEN-MOLECULE + NADPH -> NADP + H2O | compartment p | - | - | -
ISPH2-RXN:NIL | 2 Reduced_ferredoxins + 2 H+ + 0.21 HYDROXY-METHYL-BUTENYL-DIP + 0.79 HYDROXY-METHYL-BUTENYL-DIP -> 0.79 DELTA3-ISOPENTENYL-PP + H2O + 0.21 DELTA3-ISOPENTENYL-PP + 2 Oxidized_ferredoxins | compartment p | - | - | -
1.18.1.2-RXN:Ferredoxin--NADP(+) reductase | NADP + H+ + 2 Reduced_ferredoxins -> NADPH + 2 Oxidized_ferredoxins | compartment p | - | - | -
palmitoyl-ACP desaturase | Palmitoyl_ACPs + 2 Reduced_ferredoxins -> Palmitoleoyl-ACP + 2 Oxidized_ferredoxins | compartment p | - | - | -
hexadecenoate_biosynthesis | H2O + Palmitoleoyl-ACP -> H+ + ACP + CPD-9245 | compartment p | - | - | -
palmitoleoyl-ACP desaturase | Palmitoleoyl-ACP + 2 Reduced_ferredoxins -> 2 Oxidized_ferredoxins + hexadecadienoate ACP | compartment p | - | - | -
hexadecadienoate biosynthesis | hexadecadienoate ACP + H2O -> H+ + ACP + CPD-17412 | compartment p | - | - | -
hexadecadienoate ACP desaturase | hexadecadienoate ACP + 2 Reduced_ferredoxins -> hexadecatrienoate ACP + 2 Oxidized_ferredoxins | compartment p | - | - | -
hexadecatrienoate biosynthesis | H2O + hexadecatrienoate ACP -> H+ + ACP + CPD-17291 | compartment p | - | - | -
Arachidoyl-ACP desaturase | 2 Reduced_ferredoxins + Arachidoyl-ACPs -> 2 Oxidized_ferredoxins + Eicosenoyl-ACP | compartment p | - | - | -
gadoleic acid biosynthesis | H2O + Eicosenoyl-ACP -> H+ + ACP + CPD-16709 | compartment p | - | - | -
RXN1G-368:3-ketoacyl-[acp] synthase | H+ + MALONYL-COA + Stearoyl-ACPs -> 3-oxo-arachidoyl-ACPs + CO-A + CARBON-DIOXIDE | compartment p | - | - | -
RXN1G-349:3-oxoacyl-[acyl-carrier-protein] reductase | 3-oxo-arachidoyl-ACPs + H+ + NADPH -> NADP + R-3-hydroxyarachidoyl-ACPs | compartment p | - | - | -
RXN1G-320:3-hydroxyacyl-[acyl-carrier-protein] dehydratase | R-3-hydroxyarachidoyl-ACPs -> trans-delta2-arachidoyl-ACPs + H2O | compartment p | - | - | -
RXN1G-395:Trans-delta-2-arachidoyl ACP reductase [NADH] | H+ + NADH + trans-delta2-arachidoyl-ACPs -> H2O + NAD + Arachidoyl-ACPs | compartment p | - | - | -
RXN1G-445:3-ketoacyl-[acp] synthase | H+ + Arachidoyl-ACPs + MALONYL-COA -> CARBON-DIOXIDE + 3-oxo-behenoyl-ACPs + CO-A | compartment p | - | - | -
RXN1G-469:3-oxoacyl-[acyl-carrier-protein] reductase | 3-oxo-behenoyl-ACPs + H+ + NADPH -> R-3-hydroxybehenoyl-ACPs + NADP | compartment p | - | - | -
RXN1G-363:3-hydroxyacyl-[acyl-carrier-protein] dehydratase | R-3-hydroxybehenoyl-ACPs -> trans-delta2-behenoyl-ACPs + H2O | compartment p | - | - | -
RXN1G-488:Trans-delta-2-behenoyl ACP reductase [NADH] | trans-delta2-behenoyl-ACPs + H+ + NADH -> H2O + NAD + Behenoyl-ACPs | compartment p | - | - | -
docosanoate biosynthesis | H2O + Behenoyl-ACPs -> DOCOSANOATE + H+ + ACP | compartment p | - | - | -
arachidate biosynthesis | H2O + Arachidoyl-ACPs -> H+ + ACP + ARACHIDIC_ACID | compartment p | - | - | -
RXN-12002 | 0.29 H+ + 0.9 ATP + 0.1 aATP + UMP -> 0.81 UDP + 0.2 aADP + 0.19 aUDP + 0.8 ADP | compartment p | - | - | -
UDPREDUCT-RXN:NIL | 0.81 UDP + 0.19 aUDP + Reduced thioredoxin -> Oxidized thioredoxin + H2O + 0.81 DUDP + 0.19 dUDP | compartment p | - | - | -
DUDPKIN-RXN:NIL | 0.19 dUDP + 0.9 ATP + 0.1 H+ + 0.81 DUDP + 0.1 aATP -> 0.2 aADP + 0.19 dUTP + 0.8 ADP + 0.81 DUTP | compartment p | - | - | -
DUTP-PYROP-RXN:dUTP pyrophosphatase | H2O + 0.81 DUTP + 0.19 dUTP -> 0.55 PPI + 0.45 bPPI + DUMP + 1.64 H+ | compartment p | - | - | -
THIOREDOXIN-REDUCT-NADPH-RXN:Thioredoxin reductase (NADPH) | Oxidized thioredoxin + H+ + NADPH -> NADP + Reduced thioredoxin | compartment p | - | - | -
PREPHENATE DEHYDROGENASE NADP RXN p | PREPHENATE + NADP -> 0.18 P-HYDROXY-PHENYLPYRUVATE + NADPH + CARBON-DIOXIDE + 0.82 P-HYDROXY-PHENYLPYRUVATE | compartment p | - | - | -
CDPDIGLYSYN-RXN:phosphatidate cytidylyltransferase | 0.21 CTP + 0.34 H+ + L-PHOSPHATIDATE + 0.79 CTP -> 0.45 bPPI + 0.55 PPI + CDPDIACYLGLYCEROL | compartment p | - | - | -
PHOSPHAGLYPSYN-RXN:Phosphatidylglycerol phosphate synthase | GLYCEROL-3P + CDPDIACYLGLYCEROL -> CMP + 0.03 L-1-PHOSPHATIDYL-GLYCEROL-P + 0.97 H+ + 0.97 L-1-PHOSPHATIDYL-GLYCEROL-P | compartment p | - | - | -
PGPPHOSPHA-RXN:Phosphatidylglycerophosphate phosphatase | H2O + 0.03 L-1-PHOSPHATIDYL-GLYCEROL-P + 0.97 L-1-PHOSPHATIDYL-GLYCEROL-P -> 0.03 H+ + L-1-PHOSPHATIDYL-GLYCEROL + Pi | compartment p | - | - | -
RXN-5682:NIL | NADP + CPD-659 -> CARBON-DIOXIDE + NADPH + TYR | compartment p | - | - | -
CARBOXYCYCLOHEXADIENYL-DEHYDRATASE-RXN:Carboxycyclohexadienyl dehydratase | CPD-659 + H+ -> PHE + H2O + CARBON-DIOXIDE | compartment p | - | - | -
MALATE-DEHYDROGENASE-NADP-RXN | H+ + OXALACETIC_ACID + NADPH -> MAL + NADP | compartment p | - | - | -
MALIC-NADP-RXN:Malate dehydrogenase (oxaloacetate decarboxylating) (NADP+) | MAL + NADP -> PYRUVATE + CARBON-DIOXIDE + NADPH | compartment p | - | - | -
MALATE-DEH-RXN:Malate dehydrogenase | MAL + NAD <-> H+ + NADH + OXALACETIC_ACID | compartment p | - | - | -
RXN0-5114:NIL | 3-P-SERINE + H2O -> SER + Pi | compartment p | - | - | -
GLUC1PADENYLTRANS-RXN:Glucose-1-phosphate adenylyltransferase | 0.9 ATP + 0.45 H+ + 0.1 aATP + GLC-1-P -> ADP-D-GLUCOSE + 0.55 PPI + 0.45 bPPI | compartment p | - | - | -
GLYCOGENSYN-RXN:Starch (bacterial glycogen) synthase | ADP-D-GLUCOSE -> STARCH + 0.8 H+ + 0.2 aADP + 0.8 ADP | compartment p | - | - | -
MALTODEXGLUCOSID-RXN:NIL | H2O + STARCH -> GLC | compartment p | - | - | -
GLUCOKIN-RXN:Glucokinase | 0.9 ATP + GLC + 0.1 aATP -> 0.9 H+ + 0.2 aADP + 0.8 ADP + GLC-6-P | compartment p | - | - | -
PHOSPHOGLUCMUT-RXN:|Phosphoglucomutase| | GLC-1-P <-> GLC-6-P | compartment p | - | - | -
GLU6PDEHYDROG-RXN:Glucose-6-phosphate 1-dehydrogenase | NADP + GLC-6-P -> H+ + NADPH + D-6-P-GLUCONO-DELTA-LACTONE | compartment p | - | - | -
6PGLUCONOLACT-RXN:NIL | H2O + D-6-P-GLUCONO-DELTA-LACTONE -> CPD-2961 + H+ | compartment p | - | - | -
6PGLUCONDEHYDROG-RXN:Phosphogluconate dehydrogenase (decarboxylating) | NADP + CPD-2961 -> RIBULOSE-5P + CARBON-DIOXIDE + NADPH | compartment p | - | - | -
RXN-1826:starch phosphorylase | Pi + STARCH -> GLC-1-P | compartment p | - | - | -
RXN-1827:NIL | 2 STARCH + H2O -> MALTOSE | compartment p | - | - | -
RXN-2141:NIL | MALTOSE + H2O -> 2 GLC | compartment p | - | - | -
ASPARTATEKIN-RXN:Aspartate kinase | 0.9 ATP + 0.1 H+ + L-ASPARTATE + 0.1 aATP -> L-BETA-ASPARTYL-P + 0.2 aADP + 0.8 ADP | compartment p | - | - | -
ASPARTATE-SEMIALDEHYDE-DEHYDROGENASE-RXN:Aspartate-semialdehyde dehydrogenase | L-BETA-ASPARTYL-P + H+ + NADPH -> L-ASPARTATE-SEMIALDEHYDE + Pi + NADP | compartment p | - | - | -
HOMOSERDEHYDROG-RXN:Homoserine dehydrogenase | H+ + L-ASPARTATE-SEMIALDEHYDE + NADPH -> HOMO-SER + NADP | compartment p | - | - | -
HOMOSERKIN-RXN:Homoserine kinase | HOMO-SER + 0.9 ATP + 0.1 aATP -> 0.2 aADP + O-PHOSPHO-L-HOMOSERINE + 0.9 H+ + 0.8 ADP | compartment p | - | - | -
THRESYN-RXN:Threonine synthase | O-PHOSPHO-L-HOMOSERINE + H2O -> Pi + THR | compartment p | - | - | -
THREDEHYD-RXN:Threonine dehydratase | THR -> 2-OXOBUTANOATE + AMMONIUM | compartment p | - | - | -
HOMOSERDEHYDROG-RXN:Homoserine dehydrogenase | NADH + H+ + L-ASPARTATE-SEMIALDEHYDE -> HOMO-SER + NAD | compartment p | - | - | -
SULFATE-ADENYLYLTRANS-RXN:Sulfate adenylyltransferase | 0.9 ATP + 0.45 H+ + SULFATE + 0.1 aATP -> 0.55 PPI + 0.45 bPPI + APS | compartment p | - | - | -
GLY3KIN-RXN:Glycerate kinase | GLYCERATE + 0.9 ATP + 0.1 aATP -> 0.9 H+ + 0.2 aADP + 0.8 ADP + G3P | compartment p | - | - | -
GUANYL-KIN-RXN:Guanylate kinase | 1.4 H+ [cytosol] + 0.5 GMP [compartment p] + 0.5 GMP [compartment p] + 0.1 aATP [compartment p] + 0.9 ATP [compartment p] -> 0.2 GDP [compartment p] + 0.8 ADP [compartment p] + 0.8 aGDP [compartment p] + 0.2 aADP [compartment p] | several | - | - | -
[MB]_MANNOSE_c | MANNOSE ([M]_MANNOSE_c) <-> MANNOSE ([B]_MANNOSE_c) | cytosol | - | - | -
[MB]_MANNITOL_c | MANNITOL ([M]_MANNITOL_c) <-> MANNITOL ([B]_MANNITOL_c) | cytosol | - | - | -
[MB]_MANNITOL_1P_c | MANNITOL_1P ([M]_MANNITOL_1P_c) <-> MANNITOL_1P ([B]_MANNITOL_1P_c) | cytosol | - | - | -
GLU6PDEHYDROG-RXN:Glucose-6-phosphate 1-dehydrogenase | GLC-6-P + NADP -> H+ + NADPH + D-6-P-GLUCONO-DELTA-LACTONE | cytosol | - | - | -
6PGLUCONOLACT-RXN:NIL | H2O + D-6-P-GLUCONO-DELTA-LACTONE -> H+ + CPD-2961 | cytosol | - | - | -
6PGLUCONDEHYDROG-RXN:Phosphogluconate dehydrogenase (decarboxylating) | CPD-2961 + NADP -> RIBULOSE-5P + CARBON-DIOXIDE + NADPH | cytosol | - | - | -
RIBULP3EPIM-RXN:ribulose phosphate 3-epimerase | RIBULOSE-5P <-> XYLULOSE-5-PHOSPHATE | cytosol | - | - | -
[MB]_XYLULOSE_5_PHOSPHATE_c | XYLULOSE-5-PHOSPHATE ([M]_XYLULOSE_5_PHOSPHATE_c) <-> XYLULOSE-5-PHOSPHATE ([B]_XYLULOSE_5_PHOSPHATE_c) | cytosol | - | - | -
[MB]_RIBULOSE_5P_c | RIBULOSE-5P ([M]_RIBULOSE_5P_c) <-> RIBULOSE-5P ([B]_RIBULOSE_5P_c) | cytosol | - | - | -
[MB]_CPD_2961_c | CPD-2961 ([M]_CPD_2961_c) <-> CPD-2961 ([B]_CPD_2961_c) | cytosol | - | - | -
[MB]_D_6_P_GLUCONO_DELTA_LACTONE_c | D-6-P-GLUCONO-DELTA-LACTONE ([M]_D_6_P_GLUCONO_DELTA_LACTONE_c) <-> D-6-P-GLUCONO-DELTA-LACTONE ([B]_D_6_P_GLUCONO_DELTA_LACTONE_c) | cytosol | - | - | -
MYO-INOSITOL-1-PHOSPHATE-SYNTHASE-RXN:myo-inositol-1-phosphate synthase | GLC-6-P -> 1-L-MYO-INOSITOL-1-P | cytosol | - | - | -
MYO-INOSITOL-1OR-4-MONOPHOSPHATASE-RXN:Myo-inositol-1(or 4)-monophosphatase | 0.3 H+ + H2O + 1-L-MYO-INOSITOL-1-P -> 0.7 Pi + 0.3 aPi + MYO-INOSITOL | cytosol | - | - | -
MYO-INOSITOL-OXYGENASE-RXN:Myo-inositol oxygenase | MYO-INOSITOL + OXYGEN-MOLECULE -> H+ + H2O + GLUCURONATE | cytosol | - | - | -
[MB]_GLUCURONATE_c | GLUCURONATE ([M]_GLUCURONATE_c) <-> GLUCURONATE ([B]_GLUCURONATE_c) | cytosol | - | - | -
[MB]_MYO_INOSITOL_c | MYO-INOSITOL ([M]_MYO_INOSITOL_c) <-> MYO-INOSITOL ([B]_MYO_INOSITOL_c) | cytosol | - | - | -
[MB]_1_L_MYO_INOSITOL_1_P_c | 1-L-MYO-INOSITOL-1-P ([M]_1_L_MYO_INOSITOL_1_P_c) <-> 1-L-MYO-INOSITOL-1-P ([B]_1_L_MYO_INOSITOL_1_P_c) | cytosol | - | - | -
[MB]_GLC_6_P_c | GLC-6-P ([M]_GLC_6_P_c) <-> GLC-6-P ([B]_GLC_6_P_c) | cytosol | - | - | -
[MB]_Heteroglycans_c | Heteroglycans ([M]_Heteroglycans_c) <-> Heteroglycans ([B]_Heteroglycans_c) | cytosol | - | - | -
[MB]_CPD_1777_c | CPD-1777 ([M]_CPD_1777_c) <-> CPD-1777 ([B]_CPD_1777_c) | cytosol | - | - | -
MALTODEG-RXN:NIL | MALTOSE <-> GLC + Heteroglycans | cytosol | - | - | -
Phloem output | 0.0060198 L-ASPARTATE [cytosol] + 0.0039604 SER [cytosol] + 0.00041867 HIS [cytosol] + 0.00277228 VAL [cytosol] + 0.0240792 GLN [cytosol] + 0.732673 sSUCROSE [boundary] + 0.0693069 GLC [cytosol] + 0.00041867 CYS [cytosol] + 0.00041867 TRP [cytosol] + 0.00388119 L-ALPHA-ALANINE [cytosol] + 0.00041867 ARG [cytosol] + 0.0124356 GLT [cytosol] + 0.00174257 ILE [cytosol] + 0.00570297 PHE [cytosol] + 0.00221782 LYS [cytosol] + 0.00041867 TYR [cytosol] + 0.00689109 THR [cytosol] + 0.960396 H+ [extracellular space] + 0.00041867 PRO [cytosol] + 0.000712871 GLY [cytosol] + 0.00150495 ASN [cytosol] + 0.00041867 MET [cytosol] + 0.00205941 LEU [cytosol] + 0.0792079 FRU [cytosol] + 0.00229703 4-AMINO-BUTYRATE [cytosol] -> 0.960396 H+ [cytosol] | several | - | - | - Closed in the default model.
GLUCOKIN-RXN:Glucokinase | 0.65 ATP + 0.35 aATP + GLC -> 0.5 aADP + 0.85 H+ + 0.5 ADP + GLC-6-P | cytosol | - | - | -
PHOSPHOGLUCMUT-RXN:|Phosphoglucomutase| | GLC-1-P <-> GLC-6-P | cytosol | - | - | -
PGLUCISOM-RXN:Glucose-6-phosphate isomerase | GLC-6-P <-> FRUCTOSE-6P | cytosol | - | - | -
MANNPISOM-RXN:Mannose-6-phosphate isomerase | FRUCTOSE-6P <-> MANNOSE-6P | cytosol | - | - | -
MANNOSE-6-PHOSPHATE-6-REDUCTASE-RXN_c | 3 H+ + NADPH + MANNOSE-6P -> NADP + MANNITOL_1P | cytosol | - | - | -
MANNITOL-1-PHOSPHATASE-RXN_c | H2O + MANNITOL_1P -> 1.7 H+ + 0.3 aPi + 0.7 Pi + MANNITOL | cytosol | - | - | -
1.1.1.255-RXN_c | MANNITOL + NAD -> H+ + MANNOSE + NADH | cytosol | - | - | -
HEXOKINASE-RXN MANNOSE c | MANNOSE + 0.65 ATP + 0.35 aATP -> 1.15 H+ + MANNOSE-6P + 0.5 ADP + 0.5 aADP | cytosol | - | - | -
ATP ADP Pi pc | 0.3 aPi [cytosol] + 0.5 aADP [cytosol] + 0.7 Pi [cytosol] + 0.9 ATP [compartment p] + 0.1 H+ [compartment p] + 0.1 aATP [compartment p] + 0.5 ADP [cytosol] -> 0.45 H+ [cytosol] + 0.2 aADP [compartment p] + Pi [compartment p] + 0.65 ATP [cytosol] + 0.8 ADP [compartment p] + 0.35 aATP [cytosol] | several | - | - | - Closed in the default model.
CDPKIN-RXN:NIL | 0.21 CTP + 0.2 aADP + 0.8 ADP + 0.79 CTP <-> 0.79 CDP + 0.21 CDP + 0.9 ATP + 0.1 aATP + 0.1 H+ | compartment p | - | - | -
CDPREDUCT-RXN:NIL | 0.79 CDP + 0.21 CDP + Reduced thioredoxin -> H2O + Oxidized thioredoxin + 0.79 DCDP + 0.21 dCDP | compartment p | - | - | -
DCDPKIN-RXN:NIL | 0.1 aATP + 0.9 ATP + 0.1 H+ + 0.79 DCDP + 0.21 dCDP -> 0.79 DCTP + 0.2 aADP + 0.8 ADP + 0.21 dCTP | compartment p | - | - | -
ADPREDUCT-RXN:NIL | 0.01 H+ + 0.2 aADP + 0.8 ADP + Reduced thioredoxin -> Oxidized thioredoxin + 0.79 DADP + H2O + 0.21 dADP | compartment p | - | - | -
DADPKIN-RXN:NIL | 0.21 dADP + 0.79 DADP + 0.1 H+ + 0.9 ATP + 0.1 aATP -> 0.21 dATP + 0.2 aADP + 0.79 DATP + 0.8 ADP | compartment p | - | - | -
PEPDEPHOS-RXN:Pyruvate kinase | PHOSPHO-ENOL-PYRUVATE + 0.2 aADP + 0.9 H+ + 0.8 ADP -> PYRUVATE + 0.9 ATP + 0.1 aATP | compartment p | - | - | -
ACETOOHBUTSYN-RXN:Acetolactate synthase | H+ + PYRUVATE + 2-OXOBUTANOATE -> 2-ACETO-2-HYDROXY-BUTYRATE + CARBON-DIOXIDE | compartment p | - | - | -
ACETOOHBUTREDUCTOISOM-RXN:Ketol-acid reductoisomerase | H+ + 2-ACETO-2-HYDROXY-BUTYRATE + NADPH -> NADP + 1-KETO-2-METHYLVALERATE | compartment p | - | - | -
DIHYDROXYMETVALDEHYDRAT-RXN:Dihydroxy-acid dehydratase | 1-KETO-2-METHYLVALERATE -> H2O + 2-KETO-3-METHYL-VALERATE | compartment p | - | - | -
BRANCHED-CHAINAMINOTRANSFERILEU-RXN:Branched-chain amino acid aminotransferase | ILE + 2-KETOGLUTARATE <-> GLT + 2-KETO-3-METHYL-VALERATE | compartment p | - | - | -
PSERTRANSAM-RXN:Phosphoserine aminotransferase | GLT + 3-P-HYDROXYPYRUVATE <-> 3-P-SERINE + 2-KETOGLUTARATE | compartment p | - | - | -
ASPAMINOTRANS-RXN:Aspartate aminotransferase | L-ASPARTATE + 2-KETOGLUTARATE <-> OXALACETIC_ACID + GLT | compartment p | - | - | -
PREPHENATE-TRANSAMINE-RXN:glutamate-prephenate aminotransferase | PREPHENATE + GLT -> 2-KETOGLUTARATE + CPD-659 | compartment p | - | - | -
GLUTAMATE-SYNTHASE-FERREDOXIN-RXN:Glutamate synthase (ferredoxin) | 2-KETOGLUTARATE + 2 H+ + GLN + 2 Reduced_ferredoxins -> 2 Oxidized_ferredoxins + 2 GLT | compartment p | - | - | -
ANTHRANSYN-RXN:Anthranilate synthase | CHORISMATE + GLN <-> H+ + ANTHRANILATE + PYRUVATE + GLT | compartment p | - | - | -
PRTRANS-RXN:Anthranilate phosphoribosyltransferase | 0.55 PPI + N-5-PHOSPHORIBOSYL-ANTHRANILATE + 0.65 H+ + 0.45 bPPI <-> ANTHRANILATE + 0.2 aPRPP + 0.8 PRPP | compartment p | - | - | -
PRPPAMIDOTRANS-RXN:Amidophosphoribosyltransferase | 0.8 PRPP + H2O + 0.2 aPRPP + GLN -> 0.55 PPI + 0.5 5-P-BETA-D-RIBOSYL-AMINE + 0.5 5-P-BETA-D-RIBOSYL-AMINE + 2.15 H+ + 0.45 bPPI + GLT | compartment p | - | - | -
GLYRIBONUCSYN-RXN:Phosphoribosylamine--glycine ligase | 0.5 5-P-BETA-D-RIBOSYL-AMINE + 0.5 5-P-BETA-D-RIBOSYL-AMINE + 0.9 ATP + 0.18 H+ + GLY + 0.1 aATP -> 0.58 5-PHOSPHO-RIBOSYL-GLYCINEAMIDE + 0.2 aADP + 0.42 5-PHOSPHO-RIBOSYL-GLYCINEAMIDE + 0.8 ADP + Pi | compartment p | - | - | -
GART-RXN:Phosphoribosylglycinamide formyltransferase | 0.58 5-PHOSPHO-RIBOSYL-GLYCINEAMIDE + 0.42 5-PHOSPHO-RIBOSYL-GLYCINEAMIDE + 10-FORMYL-THF -> THF + 5-P-RIBOSYL-N-FORMYLGLYCINEAMIDE + 0.58 H+ | compartment p | - | - | -
FGAMSYN-RXN:phosphoribosylformylglycinamidine synthetase | 5-P-RIBOSYL-N-FORMYLGLYCINEAMIDE + H2O + 0.1 aATP + 0.9 ATP + GLN -> 0.2 aADP + 1.7 H+ + 0.8 ADP + 0.8 5-PHOSPHORIBOSYL-N-FORMYLGLYCINEAMIDINE + 0.2 5-PHOSPHORIBOSYL-N-FORMYLGLYCINEAMIDINE + Pi + GLT | compartment p | - | - | -
AIRS-RXN:NIL | 0.8 5-PHOSPHORIBOSYL-N-FORMYLGLYCINEAMIDINE + 0.1 aATP + 0.9 ATP + 0.2 5-PHOSPHORIBOSYL-N-FORMYLGLYCINEAMIDINE -> 0.8 ADP + 0.64 H+ + 0.2 aADP + 0.54 5-PHOSPHORIBOSYL-5-AMINOIMIDAZOLE + Pi + 0.46 5-PHOSPHORIBOSYL-5-AMINOIMIDAZOLE | compartment p | - | - | -
AIRCARBOXY-RXN:Phosphoribosylaminoimidazole carboxylase | HCO3 + 0.46 5-PHOSPHORIBOSYL-5-AMINOIMIDAZOLE + 0.54 5-PHOSPHORIBOSYL-5-AMINOIMIDAZOLE -> 0.34 H+ + H2O + 0.12 aPHOSPHORIBOSYL-CARBOXY-AMINOIMIDAZOLE + 0.88 PHOSPHORIBOSYL-CARBOXY-AMINOIMIDAZOLE | compartment p | - | - | -
SAICARSYN-RXN:Phosphoribosylaminoimidazole-succinocarboxamide synthetase | 0.12 aPHOSPHORIBOSYL-CARBOXY-AMINOIMIDAZOLE + 0.88 PHOSPHORIBOSYL-CARBOXY-AMINOIMIDAZOLE + 0.1 aATP + L-ASPARTATE + 0.9 ATP -> 0.2 aADP + 1.02 H+ + Pi + 0.8 ADP + P-RIBOSYL-4-SUCCCARB-AMINOIMIDAZOLE | compartment p | - | - | -
AICARSYN-RXN:Adenylosuccinate lyase | P-RIBOSYL-4-SUCCCARB-AMINOIMIDAZOLE -> FUM + AICAR | compartment p | - | - | -
AICARTRANSFORM-RXN:Phosphoribosylaminoimidazolecarboxamide formyltransferase | AICAR + 10-FORMYL-THF -> THF + PHOSPHORIBOSYL-FORMAMIDO-CARBOXAMIDE | compartment p | - | - | -
IMPCYCLOHYDROLASE-RXN:NIL | PHOSPHORIBOSYL-FORMAMIDO-CARBOXAMIDE -> H2O + IMP | compartment p | - | - | -
ADENYLOSUCCINATE-SYNTHASE-RXN:adenylosuccinate synthetase | 0.9 GTP + 0.1 aGTP + L-ASPARTATE + IMP -> 0.2 GDP + 1.3 H+ + Pi + 0.8 aGDP + ADENYLOSUCC | compartment p | - | - | -
AMPSYN-RXN:Adenylosuccinate lyase | ADENYLOSUCC -> FUM + AMP | compartment p | - | - | -
GDPREDUCT-RXN:NIL | 0.8 aGDP + 0.2 GDP + Reduced thioredoxin -> Oxidized thioredoxin + 1.1 H+ + 0.5 DGDP + H2O + 0.4 dGDP + 0.1 dGDP | compartment p | - | - | -
DGDPKIN-RXN:NIL | 0.1 H+ + 0.5 DGDP + 0.1 aATP + 0.1 dGDP + 0.9 ATP + 0.4 dGDP -> 0.4 dGTP + 0.1 dGTP + 0.2 aADP + 0.8 ADP + 0.5 DGTP | compartment p | - | - | -
ADENYL-KIN-RXN:Adenylate kinase | 0.9 ATP + AMP + 0.3 H+ + 0.1 aATP <-> 0.4 aADP + 1.6 ADP | compartment p | - | - | -
GDPKIN-RXN:NIL | 0.2 GDP + 0.8 aGDP + 0.9 ATP + 0.1 aATP <-> 0.2 aADP + 0.9 GTP + 0.1 aGTP + 0.6 H+ + 0.8 ADP | compartment p | - | - | -
UDPKIN-RXN:NIL | 0.81 UDP + 1.73 H+ + 0.19 aUDP + 0.9 ATP + 0.1 aATP <-> 0.18 UTP + 0.2 aADP + 0.8 ADP + 0.82 UTP | compartment p | - | - | -
CTPSYN-RXN:CTP synthetase | 0.18 UTP + H2O + GLN + 0.9 ATP + 0.82 UTP + 0.1 aATP -> GLT + 0.21 CTP + 0.2 aADP + 0.8 ADP + 3.51 H+ + 0.79 CTP + Pi | compartment p | - | - | -
HYPO HMBPP synthesis | 0.21 CTP + 0.9 ATP + GAP + 0.1 aATP + 0.79 CTP + 2 Reduced_ferredoxins + NADPH + 2.65 H+ + PYRUVATE -> 0.2 aADP + 0.79 HYDROXY-METHYL-BUTENYL-DIP + 0.21 HYDROXY-METHYL-BUTENYL-DIP + CMP + H2O + CARBON-DIOXIDE + 0.45 bPPI + 0.55 PPI + 0.8 ADP + NADP + 2 Oxidized_ferredoxins | compartment p | - | - | -
RIBULOSE-BISPHOSPHATE-CARBOXYLASE-RXN:Ribulose-bisphosphate carboxylase | CARBON-DIOXIDE + D-RIBULOSE-15-P2 + H2O -> 2 H+ + 2 G3P | compartment p | - | - | -
PGLYCDEHYDROG-RXN:Phosphoglycerate dehydrogenase | NAD + G3P <-> H+ + NADH + 3-P-HYDROXYPYRUVATE | compartment p | - | - | -
3PGAREARR-RXN:Phosphoglycerate mutase | G3P <-> 2-PG | compartment p | - | - | -
2PGADEHYDRAT-RXN:Phosphopyruvate hydratase | 2-PG <-> H2O + PHOSPHO-ENOL-PYRUVATE | compartment p | - | - | -
DAHPSYN-RXN:2-dehydro-3-deoxyphosphoheptonate aldolase | PHOSPHO-ENOL-PYRUVATE + H2O + ERYTHROSE-4P -> 3-DEOXY-D-ARABINO-HEPTULOSONATE-7-P + Pi | compartment p | - | - | -
3-DEHYDROQUINATE-SYNTHASE-RXN:NIL | 3-DEOXY-D-ARABINO-HEPTULOSONATE-7-P -> DEHYDROQUINATE + Pi | compartment p | - | - | -
3-DEHYDROQUINATE-DEHYDRATASE-RXN:NIL | DEHYDROQUINATE -> 3-DEHYDRO-SHIKIMATE + H+ + H2O | compartment p | - | - | -
SHIKIMATE-5-DEHYDROGENASE-RXN:Shikimate 5-dehydrogenase | 2 H+ + NADPH + 3-DEHYDRO-SHIKIMATE -> NADP + SHIKIMATE | compartment p | - | - | -
SHIKIMATE-KINASE-RXN:shikimate-kinase | 0.1 aATP + 0.9 ATP + SHIKIMATE -> SHIKIMATE-5P + 0.2 aADP + 0.8 ADP + 0.9 H+ | compartment p | - | - | -
2.5.1.19-RXN:NIL | PHOSPHO-ENOL-PYRUVATE + SHIKIMATE-5P -> Pi + 3-ENOLPYRUVYL-SHIKIMATE-5P | compartment p | - | - | -
CHORISMATE-SYNTHASE-RXN:Chorismate synthase | 3-ENOLPYRUVYL-SHIKIMATE-5P -> Pi + CHORISMATE | compartment p | - | - | -
CHORISMATEMUT-RXN:Chorismate mutase | CHORISMATE -> PREPHENATE | compartment p | - | - | -
PREPHENATEDEHYDROG-RXN:Prephenate dehydrogenase | PREPHENATE + NAD -> 0.18 P-HYDROXY-PHENYLPYRUVATE + NADH + CARBON-DIOXIDE + 0.82 P-HYDROXY-PHENYLPYRUVATE | compartment p | - | - | -
RXN-13202:carbamoyl-phosphate synthetase I | 1.8 ATP + 0.2 aATP + H2O + CARBON-DIOXIDE + AMMONIUM -> 0.4 aADP + Pi + 1.6 ADP + 2.8 H+ + CARBAMOYL-P | compartment p | - | - | -
ASPCARBTRANS-RXN:Aspartate carbamoyltransferase | L-ASPARTATE + CARBAMOYL-P -> H+ + Pi + CARBAMYUL-L-ASPARTATE | compartment p | - | - | -
DIHYDROOROT-RXN:Dihydroorotase | H+ + CARBAMYUL-L-ASPARTATE -> DI-H-OROTATE + H2O | compartment p | - | - | -
OROTATE-REDUCTASE-NADH-RXN | DI-H-OROTATE + NAD -> OROTATE + NADH + 2 H+ | compartment p | - | - | -
OROPRIBTRANS-RXN:Orotate phosphoribosyltransferase | 0.8 PRPP + 0.2 aPRPP + OROTATE + 0.35 H+ -> 0.55 PPI + 0.45 bPPI + OROTIDINE-5-PHOSPHATE | compartment p | - | - | -
OROTPDECARB-RXN:Orotidine-5'-phosphate decarboxylase | H+ + OROTIDINE-5-PHOSPHATE -> CARBON-DIOXIDE + UMP | compartment p | - | - | -
RXN0-5224:NIL | H2O + CARBON-DIOXIDE <-> HCO3 + H+ | compartment p | - | - | -
ACETYL-COA-CARBOXYLTRANSFER-RXN:Acetyl-CoA carboxylase | HCO3 + 0.9 ATP + ACETYL-COA + 0.1 aATP -> 0.9 H+ + 0.2 aADP + MALONYL-COA + 0.8 ADP + Pi | compartment p | - | - | -
RXN-9652:3-oxoacyl-[acyl-carrier protein] synthase | Decanoyl_ACPs + H+ + MALONYL-COA -> 3 oxo dodecanoyl ACPs + CARBON-DIOXIDE + CO-A | compartment p | - | - | -
RXN-9532:3-oxoacyl-[acyl-carrier protein] reductase | 3 oxo dodecanoyl ACPs + H+ + NADPH -> NADP + R 3 hydroxydodecanoyl ACPs | compartment p | - | - | -
RXN-9533:3-hydroxyoctanoyl-[acyl-carrier protein] dehydratase | R 3 hydroxydodecanoyl ACPs -> H2O + Dodec 2 enoyl ACPs | compartment p | - | - | -
RXN-9661:Enoyl-[acyl-carrier protein] reductase (NADPH, B-specific) | H+ + Dodec 2 enoyl ACPs + NADH -> NAD + Dodecanoyl_ACPs | compartment p | - | - | -
RXN-9653:3-oxoacyl-[acyl-carrier protein] synthase | H+ + Dodecanoyl_ACPs + MALONYL-COA -> 3 oxo myristoyl ACPs + CO-A + CARBON-DIOXIDE | compartment p | - | - | -
RXN-9536:3-oxoacyl-[acyl-carrier protein] reductase | 3 oxo myristoyl ACPs + H+ + NADPH -> R 3 hydroxymyristoyl ACPs + NADP | compartment p | - | - | -
RXN-9537:3-hydroxyoctanoyl-[acyl-carrier protein] dehydratase | R 3 hydroxymyristoyl ACPs -> H2O + Tetradec 2 enoyl ACPs | compartment p | - | - | -
RXN-9662:Enoyl-[acyl-carrier protein] reductase (NADPH, B-specific) | Tetradec 2 enoyl ACPs + NADH + H+ -> Myristoyl_ACPs + NAD | compartment p | - | - | -
RXN-9654:3-oxoacyl-[acyl-carrier protein] synthase | Myristoyl_ACPs + H+ + MALONYL-COA -> CO-A + 3 oxo palmitoyl ACPs + CARBON-DIOXIDE | compartment p | - | - | -
RXN-9540:3-oxoacyl-[acyl-carrier protein] reductase | 3 oxo palmitoyl ACPs + H+ + NADPH -> NADP + R 3 Hydroxypalmitoyl ACPs | compartment p | - | - | -
4.2.1.61-RXN:a 3-hydroxypalmitoyl-[acyl-carrier protein] dehydratase | R 3 Hydroxypalmitoyl ACPs -> H2O + 2 Hexadecenoyl ACPs | compartment p | - | - | -
RXN-9663:Enoyl-[acyl-carrier protein] reductase (NADPH, B-specific) | 2 Hexadecenoyl ACPs + NADH + H+ -> Palmitoyl_ACPs + NAD | compartment p | - | - | -
RXN-9549:NIL | Palmitoyl_ACPs + H2O -> H+ + ACP + PALMITATE | compartment p | - | - | -
MALONYL-COA-ACP-TRANSACYL-RXN:[Acyl-carrier protein] S-malonyltransferase | MALONYL-COA + ACP -> CO-A + MALONYL_ACP | compartment p | - | - | -
PYRUVDEH-RXN:NIL | PYRUVATE + NAD + CO-A -> NADH + ACETYL-COA + CARBON-DIOXIDE | compartment p | - | - | -
2-ISOPROPYLMALATESYN-RXN:NIL | H2O + 2-KETO-ISOVALERATE + ACETYL-COA -> H+ + 3-CARBOXY-3-HYDROXY-ISOCAPROATE + CO-A | compartment p | - | - | -
3-ISOPROPYLMALISOM-RXN:NIL | 3-CARBOXY-3-HYDROXY-ISOCAPROATE -> CPD-9451 + H2O | compartment p | - | - | -
RXN-8991:NIL | H2O + CPD-9451 -> 2-D-THREO-HYDROXY-3-CARBOXY-ISOCAPROATE | compartment p | - | - | -
3-ISOPROPYLMALDEHYDROG-RXN:3-isopropylmalate dehydrogenase | NAD + 2-D-THREO-HYDROXY-3-CARBOXY-ISOCAPROATE -> CPD-7100 + H+ + NADH | compartment p | - | - | -
RXN-7800:NIL | H+ + CPD-7100 -> CARBON-DIOXIDE + 2K-4CH3-PENTANOATE | compartment p | - | - | -
BRANCHED-CHAINAMINOTRANSFERLEU-RXN:Branched-chain amino acid aminotransferase | LEU + 2-KETOGLUTARATE <-> GLT + 2K-4CH3-PENTANOATE | compartment p | - | - | -
RXN-7737:NIL | DELTA1-PIPERIDEINE-2-6-DICARBOXYLATE + H+ + H2O + GLT -> LL-DIAMINOPIMELATE + 2-KETOGLUTARATE | compartment p | - | - | -
GLUTAMATE-SYNTHASE-NADH-RXN:NIL | 2-KETOGLUTARATE + H+ + NADH + GLN -> NAD + 2 GLT | compartment p | - | - | -
HISTAMINOTRANS-RXN:Histidinol-phosphate aminotransferase | GLT + IMIDAZOLE-ACETOL-P -> 2-KETOGLUTARATE + L-HISTIDINOL-P | compartment p | - | - | -
BRANCHED-CHAINAMINOTRANSFERVAL-RXN:Branched-chain amino acid aminotransferase | VAL + 2-KETOGLUTARATE <-> 2-KETO-ISOVALERATE + GLT | compartment p | - | - | -
ACETYLORNTRANSAM-RXN:Acetylornithine aminotransferase | GLT + CPD-469 -> N-ALPHA-ACETYLORNITHINE + 2-KETOGLUTARATE | compartment p | - | - | -
TYROSINE-AMINOTRANSFERASE-RXN:Aromatic amino acid transferase | 0.18 P-HYDROXY-PHENYLPYRUVATE + 0.82 P-HYDROXY-PHENYLPYRUVATE + GLT <-> 2-KETOGLUTARATE + TYR | compartment p | - | - | -
GLUTAMATE-N-ACETYLTRANSFERASE-RXN:Glutamate N-acetyltransferase | GLT + N-ALPHA-ACETYLORNITHINE -> ACETYL-GLU + L-ORNITHINE | compartment p | - | - | -
ACETYLGLUTKIN-RXN:Acetylglutamate kinase | ACETYL-GLU + 0.1 H+ + 0.9 ATP + 0.1 aATP -> 0.2 aADP + N-ACETYL-GLUTAMYL-P + 0.8 ADP | compartment p | - | - | -
N-ACETYLGLUTPREDUCT-RXN:N-acetyl-γ-glutamyl-phosphate reductase | H+ + N-ACETYL-GLUTAMYL-P + NADPH -> NADP + Pi + CPD-469 | compartment p | - | - | -
PHOSGLYPHOS-RXN:Phosphoglycerate kinase | 0.9 ATP + 0.1 aATP + 0.1 H+ + G3P <-> 0.2 aADP + DPG + 0.8 ADP | compartment p | - | - | -
1.2.1.13-RXN:Glyceraldehyde-3-phosphate dehydrogenase (NADP+) (phosphorylating) | H+ + DPG + NADPH -> GAP + NADP + Pi | compartment p | - | - | -
F16ALDOLASE-RXN:Fructose-bisphosphate aldolase | FRUCTOSE-16-DIPHOSPHATE <-> GAP + DIHYDROXY-ACETONE-PHOSPHATE | compartment p | - | - | -
TRIOSEPISOMERIZATION-RXN:Triosephosphate isomerase | GAP <-> DIHYDROXY-ACETONE-PHOSPHATE | compartment p | - | - | -
SEDOBISALDOL-RXN:NIL | ERYTHROSE-4P + DIHYDROXY-ACETONE-PHOSPHATE -> D-SEDOHEPTULOSE-1-7-P2 | compartment p | - | - | -
SEDOHEPTULOSE-BISPHOSPHATASE-RXN:Sedoheptulose-bisphosphatase | H2O + D-SEDOHEPTULOSE-1-7-P2 -> Pi + D-SEDOHEPTULOSE-7-P | compartment p | - | - | -
1TRANSKETO-RXN:Transketolase | GAP + D-SEDOHEPTULOSE-7-P <-> XYLULOSE-5-PHOSPHATE + RIBOSE_5P | compartment p | - | - | -
PRPPSYN-RXN:NIL | 0.9 ATP + RIBOSE_5P + 0.1 aATP -> 0.8 PRPP + 0.9 H+ + AMP + 0.2 aPRPP | compartment p | - | - | -
ATPPHOSPHORIBOSYLTRANS-RXN:NIL | 0.8 PRPP + 0.2 aPRPP + 0.9 ATP + 0.1 aATP -> 0.55 PPI + 0.45 bPPI + 0.75 H+ + PHOSPHORIBOSYL-ATP | compartment p | - | - | -
HISTPRATPHYD-RXN:Phosphoribosyl-ATP pyrophosphatase | H2O + PHOSPHORIBOSYL-ATP -> 0.55 PPI + 0.45 bPPI + 1.45 H+ + PHOSPHORIBOSYL-AMP | compartment p | - | - | -
HISTCYCLOHYD-RXN:Phosphoribosyl-AMP cyclohydrolase | PHOSPHORIBOSYL-AMP + H2O -> PHOSPHORIBOSYL-FORMIMINO-AICAR-P | compartment p | - | - | -
PRIBFAICARPISOM-RXN:N-(5'-phospho-D-ribosylformimino)-5-amino-1-(5''-phosphoribosyl)-4- imidazole carboxamide isomerase | PHOSPHORIBOSYL-FORMIMINO-AICAR-P -> PHOSPHORIBULOSYL-FORMIMINO-AICAR-P | compartment p | - | - | -
GLUTAMIDOTRANS-RXN:NIL | PHOSPHORIBULOSYL-FORMIMINO-AICAR-P + GLN -> H+ + AICAR + D-ERYTHRO-IMIDAZOLE-GLYCEROL-P + GLT | compartment p | - | - | -
IMIDPHOSDEHYD-RXN:Imidazoleglycerol-phosphate dehydratase | D-ERYTHRO-IMIDAZOLE-GLYCEROL-P -> IMIDAZOLE-ACETOL-P + H2O | compartment p | - | - | -
GLUTAMINESYN-RXN:Glutamate--ammonia ligase | AMMONIUM + 0.9 ATP + 0.1 aATP + GLT -> 0.8 ADP + 0.9 H+ + Pi + 0.2 aADP + GLN | compartment p | - | - | -
INORGPYROPHOSPHAT-RXN:Inorganic pyrophosphatase | 0.45 bPPI + 0.55 PPI + H2O -> 0.55 H+ + 2 Pi | compartment p | - | - | -
RXN1F-66:NIL | 0.8 PHYTYL-PYROPHOSPHATE + 0.2 aPHYTYL-PYROPHOSPHATE_p + CHLOROPHYLLIDE-A <-> 0.55 PPI + 0.65 H+ + CHLOROPHYLL-A + 0.45 bPPI | compartment p | - | - | -
GLUC1PURIDYLTRANS-RXN:UTP--glucose-1-phosphate uridylyltransferase | 0.85 H+ + 0.82 UTP + GLC-1-P + 0.18 UTP <-> 0.55 PPI + 0.45 bPPI + UDP_GLUCOSE | compartment p | - | - | -
RXN-1223:UDP-sulfoquinovose synthase | UDP_GLUCOSE + SO3 + H+ -> H2O + UDP-SULFOQUINOVOSE | compartment p | - | - | -
RXN-1224:UDP-sulfoquinovose synthase | DIACYLGLYCEROL + UDP-SULFOQUINOVOSE -> UDP + H+ + SULFOQUINOVOSYLDIACYLGLYCEROL | compartment p | - | - | -
RIB5PISOM-RXN:Ribose 5-phosphate epimerase | RIBOSE_5P <-> RIBULOSE-5P | compartment p | - | - | -
RIBULP3EPIM-RXN:ribulose phosphate 3-epimerase | RIBULOSE-5P <-> XYLULOSE-5-PHOSPHATE | compartment p | - | - | -
2TRANSKETO-RXN:Transketolase | XYLULOSE-5-PHOSPHATE + ERYTHROSE-4P <-> FRUCTOSE-6P + GAP | compartment p | - | - | -
PGLUCISOM-RXN:Glucose-6-phosphate isomerase | GLC-6-P <-> FRUCTOSE-6P | compartment p | - | - | -
TRANSALDOL-RXN:Transaldolase | GAP + D-SEDOHEPTULOSE-7-P <-> ERYTHROSE-4P + FRUCTOSE-6P | compartment p | - | - | -
6PFRUCTPHOS-RXN:NIL | 0.9 ATP + 0.1 aATP + FRUCTOSE-6P -> 0.9 H+ + 0.2 aADP + FRUCTOSE-16-DIPHOSPHATE + 0.8 ADP | compartment p | - | - | -
F16BDEPHOS-RXN:Fructose-bisphosphatase | FRUCTOSE-16-DIPHOSPHATE + H2O -> Pi + FRUCTOSE-6P | compartment p | - | - | -